Alanine, aspartate and glutamate metabolism in Coprococcus catus GD/7
Subsystem of Path2Models BMID000000142522, a genome-scale metabolic model of Coprococcus catus GD/7. It holds 21 reactions and 22 genes.
The model assigns no subsystems; reactions are grouped by the KEGG pathway of their KEGG reaction, so a group may be only a fragment of its pathway. Arrows are two-way because the pipeline did not curate directions.

- H2O + L-glutamine zwitterion + 5-phosphoribosyl diphosphate <-> diphosphate(3-) + 5-phosphonato-D-ribosylaminium(1-) + L-glutamate in the intracellular. 5-phosphoribosylamine:diphosphate phospho-alpha-D-ribosyltransferase (glutamate-amidating) (EC 2.4.2.14), encoded by CC1_03340.
- H2O + 2 ATP + L-glutamine zwitterion + bicarbonate <-> 2 H(+) + carbamoyl phosphate(2-) + 2 ADP + L-glutamate + phosphate in the intracellular. hydrogen-carbonate:L-glutamine amido-ligase (ADP-forming, carbamate-phosphorylating) (EC 6.3.5.5), encoded by CC1_06430 or CC1_32360 or CC1_32370.
- H(+) + N-carbamoyl-L-aspartate(2-) + phosphate <-> carbamoyl phosphate(2-) + L-aspartate(1-) in the intracellular. carbamoyl-phosphate:L-aspartate carbamoyltransferase (EC 2.1.3.2), encoded by CC1_29570 or CC1_29580.
- H(+) + IMP(2-) + L-aspartate(1-) + GTP <-> 2 H(+) + GDP(2-) + N(6)-(1,2-dicarboxylatoethyl)-AMP(4-) + phosphate in the intracellular. IMP:L-aspartate ligase (GDP-forming) (EC 6.3.4.4), encoded by CC1_14630.
- AMP + fumarate(2-) <-> N(6)-(1,2-dicarboxylatoethyl)-AMP(4-) in the intracellular. N6-(1,2-dicarboxyethyl)AMP AMP-lyase (fumarate-forming) (EC 4.3.2.2), encoded by CC1_03350.
- H(+) + diphosphate(3-) + AMP + L-asparagine zwitterion <-> NH4(+) + ATP + L-aspartate(1-) in the intracellular. L-aspartate:ammonia ligase (AMP-forming) (EC 6.3.1.1, 6.3.5.4), encoded by CC1_27020.
- H2O + dioxygen + L-aspartate(1-) <-> NH4(+) + hydrogen peroxide + oxaloacetate in the intracellular. L-Aspartic acid:oxygen oxidoreductase (deaminating) (EC 1.4.3.15, 1.4.3.16, 1.4.3.2), encoded by CC1_05290.
- H2O + NADP(+) + L-glutamate <-> H(+) + NH4(+) + 2-oxoglutarate + NADPH in the intracellular. L-Glutamate:NADP+ oxidoreductase (deaminating) (EC 1.4.1.13, 1.4.1.2, 1.4.1.3, 1.4.1.4), encoded by CC1_01340 or CC1_15910 or CC1_31980 or CC1_32680.
- oxaloacetate + L-glutamate <-> 2-oxoglutarate + L-aspartate(1-) in the intracellular. L-Aspartate:2-oxoglutarate aminotransferase (EC 2.6.1.1), encoded by CC1_31980.
- H(+) + 2-oxoglutarate + L-glutamine zwitterion + NADPH <-> NADP(+) + 2 L-glutamate in the intracellular. L-Glutamate:NADP+ oxidoreductase (transaminating) (EC 1.4.1.13), encoded by CC1_15910 or CC1_32680 or CC1_01340 or CC1_31980.
- H(+) + NADH(2-) + 2-oxoglutarate + L-glutamine zwitterion <-> NAD(+) + 2 L-glutamate in the intracellular. L-glutamate:NAD+ oxidoreductase (transaminating) (EC 1.4.1.14), encoded by CC1_15910 or CC1_32680 or CC1_01340 or CC1_31980.
- H(+) + L-glutamine zwitterion + ADP + phosphate <-> NH4(+) + ATP + L-glutamate in the intracellular. L-Glutamate:ammonia ligase (ADP-forming) (EC 6.3.1.2), encoded by CC1_17920 or CC1_32380.
- L-glutamine zwitterion + beta-D-fructofuranose 6-phosphate(2-) <-> 2-ammonio-2-deoxy-D-glucopyranose 6-phosphate(1-) + L-glutamate in the intracellular. L-glutamine:D-fructose-6-phosphate isomerase (deaminating) (EC 2.6.1.16), encoded by CC1_14260 or CC1_10220 or CC1_13300.
- H2O + NAD(+) + L-glutamate <-> H(+) + NADH(2-) + NH4(+) + 2-oxoglutarate in the intracellular. L-glutamate:NAD+ oxidoreductase (deaminating) (EC 1.4.1.2, 1.4.1.3, 1.4.1.4), encoded by CC1_01340 or CC1_15910 or CC1_31980 or CC1_32680.
- pyruvate + L-glutamate <-> 2-oxoglutarate + L-alanine zwitterion in the intracellular. L-Alanine:2-oxoglutarate aminotransferase (EC 2.6.1.2), encoded by CC1_31980.
- H2O + L-glutamine zwitterion <-> NH4(+) + L-glutamate in the intracellular. L-Glutamine amidohydrolase (EC 1.4.1.13, 1.4.7.1, 3.5.1.2, 3.5.1.38, 4.3.3.6, 6.3.5.4, 6.3.5.5), encoded by CC1_17920 or CC1_32380.
- H2O + ATP + L-glutamine zwitterion + L-aspartate(1-) <-> H(+) + diphosphate(3-) + AMP + L-asparagine zwitterion + L-glutamate in the intracellular. L-aspartate:L-glutamine amido-ligase (AMP-forming) (EC 6.3.5.4), encoded by CC1_27020 or CC1_15910 or CC1_32680.
- NH4(+) + L-aspartate(1-) <-> L-asparagine zwitterion + H2O in the intracellular. L-Asparagine amidohydrolase (EC 3.5.1.1, 3.5.1.38, 3.5.5.4), encoded by CC1_27020.
- H(+) + diphosphate(3-) + AMP + (N(omega)-L-arginino)succinate(1-) <-> L-citrulline zwitterion + ATP + L-aspartate(1-) in the intracellular. L-Citrulline:L-aspartate ligase (AMP-forming) (EC 6.3.4.5), encoded by CC1_23180.
- 3 H(+) + carbamoyl phosphate(2-) + 2 ADP + phosphate <-> CO(2) + NH4(+) + H2O + 2 ATP in the intracellular. Carbon-dioxide:ammonia ligase (ADP-forming,carbamate-phosphorylating) (EC 6.3.4.16), encoded by CC1_06260.
- L-argininium(1+) + fumarate(2-) <-> (N(omega)-L-arginino)succinate(1-) in the intracellular. 2-(Nomega-L-arginino)succinate arginine-lyase (fumarate-forming) (EC 4.3.2.1), encoded by CC1_34310.

Genes: CC1_03340, CC1_03350, CC1_14630, CC1_06430, CC1_32360, CC1_32370, CC1_29570, CC1_29580, CC1_27020, CC1_05290, CC1_31980, CC1_23180, CC1_34310, CC1_15910, CC1_32680, CC1_01340, CC1_17920, CC1_32380, CC1_14260, CC1_10220, CC1_13300, CC1_06260